NAD/NADP-NADH/NADPH cytosolic interconversion (yeast) in an organism or community that the file does not name
Subsystem of 374_genome (pavan-kumar-s/community_modelling), a genome-scale metabolic model of an organism or community that the file does not name. It holds 8 reactions and 2 genes.

1. ATP:NADH 2'-phosphotransferase (rxn00078_c0), EC 2.7.1.86, 2.7.1.96
   ATP + NADH => H+ + ADP + NADPH  (cytosol)
   Genes: NODE_2_292024_292926
   KEGG R00105; MetaNetX MNXR106390

2. Isocitrate:NADP+ oxidoreductase (decarboxylating) (rxn00198_c0), EC 1.1.1.42
   NADP + Isocitrate => 2-Oxoglutarate + NADPH + CO2  (cytosol)
   Genes: NODE_1_105863_106936
   KEGG R00267; MetaNetX MNXR100781

3. Isocitrate:NADP+ oxidoreductase (decarboxylating) (rxn01387_c0), EC 1.1.1.42
   NADP + Isocitrate <=> H+ + NADPH + Oxalosuccinate  (cytosol)
   Genes: NODE_1_105863_106936
   KEGG R01899; MetaNetX MNXR105340

4. oxalosuccinate carboxy-lyase (2-oxoglutarate-forming) (rxn00199_c0), EC 1.1.1.42
   H+ + Oxalosuccinate => 2-Oxoglutarate + CO2  (cytosol)
   Genes: NODE_1_105863_106936
   KEGG R00268; MetaNetX MNXR105305

5. Isocitrate:NADP+ oxidoreductase (rxn15278_c0), EC 1.1.1.42
   NADP + D-threo-Isocitric acid <=> H+ + NADPH + Oxalosuccinate  (cytosol)
   Genes: NODE_1_105863_106936

6. Isocitrate:NADP+ oxidoreductase (rxn15279_c0), EC 1.1.1.42
   NADP + D-erythro-Isocitric acid <=> H+ + NADPH + Oxalosuccinate  (cytosol)
   Genes: NODE_1_105863_106936

7. Isocitrate:NADP+ oxidoreductase (decarboxylating) (rxn15022_c0), EC 1.1.1.42
   NADP + D-threo-Isocitric acid => 2-Oxoglutarate + NADPH + CO2  (cytosol)
   Genes: NODE_1_105863_106936

8. Isocitrate:NADP+ oxidoreductase (decarboxylating) (rxn15023_c0), EC 1.1.1.42
   NADP + D-erythro-Isocitric acid => 2-Oxoglutarate + NADPH + CO2  (cytosol)
   Genes: NODE_1_105863_106936

Genes: NODE_2_292024_292926, NODE_1_105863_106936